4-oxopentanoate degradation in an organism that the file does not name
Subsystem of halo_metacycmodel_60 (Halo-GEM), a genome-scale metabolic model of an organism that the file does not name. It holds 4 reactions and 4 genes.

reaction | equation | compartment | EC | gene rule | PMID
(3R)-3-hydroxypentanoyl-CoA reductase;hydroxyvaleryl-CoA reductase | (3R)-3-hydroxypentanoyl-CoA + NADP+ → 3-oxopentanoyl-CoA + NADPH + H+ | system | 1.1.1.36 | g2384 | 14004466
3-oxopantanoyl-CoA thiolase;beta-ketovaleryl-CoA thiolase | CoA + 3-oxopentanoyl-CoA → acetyl-CoA + propanoyl-CoA | system | 2.3.1.9 | g3298 | 21707101
4-hydroxypentanoate-CoA ligase | ATP + CoA + 4-hydroxypentanoate → AMP + 4-hydroxypentanoyl-CoA + diphosphate | system | 6.2.1.2 | g2510 or g2963 | -
levulinate-CoA ligase | ATP + CoA + 4-oxopentanoate → AMP + 4-oxopentanoyl-CoA + diphosphate | system | 6.2.1.2 | g2510 or g2963 | -